A KEGG organism pathway
Organism: Escherichia coli O55:H7 CB9615 (EPEC) (Prokaryotes > Bacteria > Enterobacteria > Escherichia)
Genes are placed on KEGG's reference pathway by orthology. The organism may not use every step.

[Reaction sequence 1]
1) UDP-glucose => UDP-glucuronate. UDP-glucose + H2O + 2 NAD+ <=> UDP-glucuronate + 2 NADH + 2 H+ (R00286, EC 1.1.1.22). Catalysed by UDPglucose 6-dehydrogenase: ugd (G2583_2549).
2) UDP-glucuronate => UDP-L-Ara4O. UDP-glucuronate + NAD+ <=> UDP-L-Ara4O + CO2 + NADH + H+ (R07658, EC 1.1.1.305). Catalysed by UDP-4-amino-4-deoxy-L-arabinose formyltransferase / UDP-glucuronic acid dehydrogenase (UDP-4-keto-hexauronic acid decarboxylating): arnA (G2583_2795).
3) UDP-L-Ara4O => UDP-L-Ara4N. UDP-L-Ara4O + L-Glutamate <=> UDP-L-Ara4N + 2-Oxoglutarate (R07659, EC 2.6.1.87). Catalysed by UDP-4-amino-4-deoxy-L-arabinose-oxoglutarate aminotransferase: arnB (G2583_2793).
4) UDP-L-Ara4N => UDP-L-Ara4FN. 10-Formyltetrahydrofolate + UDP-L-Ara4N <=> Tetrahydrofolate + UDP-L-Ara4FN (R07660, EC 2.1.2.13). Catalysed by UDP-4-amino-4-deoxy-L-arabinose formyltransferase / UDP-glucuronic acid dehydrogenase (UDP-4-keto-hexauronic acid decarboxylating): arnA.
5) UDP-L-Ara4FN => Undecaprenyl phosphate alpha-L-Ara4FN. UDP-L-Ara4FN + di-trans,poly-cis-Undecaprenyl phosphate <=> Undecaprenyl phosphate alpha-L-Ara4FN + UDP (R07661, EC 2.4.2.53). Catalysed by undecaprenyl-phosphate 4-deoxy-4-formamido-L-arabinose transferase: arnC (G2583_2794).
6) Undecaprenyl phosphate alpha-L-Ara4FN => Undecaprenyl phosphate alpha-L-Ara4N. Undecaprenyl phosphate alpha-L-Ara4FN + H2O <=> Undecaprenyl phosphate alpha-L-Ara4N + Formate (R07662, EC 3.5.1.-). Catalysed by undecaprenyl phosphate-alpha-L-ara4FN deformylase: yfbH (G2583_2796).

[Reaction sequence 2]
1) Sedoheptulose 7-phosphate <=> D-glycero-beta-D-manno-Heptose 7-phosphate (R05645, EC 5.3.1.28). Catalysed by D-sedoheptulose 7-phosphate isomerase: lpcA (G2583_0258).
2) D-glycero-beta-D-manno-Heptose 7-phosphate => D-glycero-beta-D-manno-Heptose 1,7-bisphosphate. ATP + D-glycero-beta-D-manno-Heptose 7-phosphate <=> ADP + D-glycero-beta-D-manno-Heptose 1,7-bisphosphate (R05646, EC 2.7.1.167). Catalysed by D-beta-D-heptose 7-phosphate kinase / D-beta-D-heptose 1-phosphate adenosyltransferase: rfaE (G2583_3776).
3) D-glycero-beta-D-manno-Heptose 1,7-bisphosphate => D-glycero-beta-D-manno-Heptose 1-phosphate. D-glycero-beta-D-manno-Heptose 1,7-bisphosphate + H2O <=> D-glycero-beta-D-manno-Heptose 1-phosphate + Orthophosphate (R05647, EC 3.1.3.82). Catalysed by D-glycero-D-manno-heptose 1,7-bisphosphate phosphatase: gmhB (G2583_0204).
4) D-glycero-beta-D-manno-Heptose 1-phosphate => ADP-D-glycero-beta-D-manno-heptose. ATP + D-glycero-beta-D-manno-Heptose 1-phosphate <=> Diphosphate + ADP-D-glycero-beta-D-manno-heptose (R05644, EC 2.7.7.70). Catalysed by D-beta-D-heptose 7-phosphate kinase / D-beta-D-heptose 1-phosphate adenosyltransferase: rfaE.
5) ADP-D-glycero-beta-D-manno-heptose <=> ADP-L-glycero-beta-D-manno-heptose (R05176, EC 5.1.3.20). Catalysed by ADP-L-glycero-D-manno-heptose 6-epimerase: rfaD (G2583_4358).

[Reaction sequence 3]
1) D-Ribulose 5-phosphate <=> D-Arabinose 5-phosphate. D-Arabinose 5-phosphate <=> D-Ribulose 5-phosphate (R01530, EC 5.3.1.13). Catalysed by arabinose-5-phosphate isomerase: kdsD (G2583_3922).
2) D-Arabinose 5-phosphate => 3-Deoxy-D-manno-octulosonate 8-phosphate. 3-Deoxy-D-manno-octulosonate 8-phosphate + Orthophosphate <=> Phosphoenolpyruvate + D-Arabinose 5-phosphate + H2O (R03254, EC 2.5.1.55). Catalysed by 2-dehydro-3-deoxyphosphooctonate aldolase (KDO 8-P synthase): kdsA (G2583_1486).
3) 3-Deoxy-D-manno-octulosonate 8-phosphate => 3-Deoxy-D-manno-octulosonate. 3-Deoxy-D-manno-octulosonate 8-phosphate + H2O <=> 3-Deoxy-D-manno-octulosonate + Orthophosphate (R03350, EC 3.1.3.45). Catalysed by 3-deoxy-D-manno-octulosonate 8-phosphate phosphatase (KDO 8-P phosphatase): kdsC (G2583_3923).
4) 3-Deoxy-D-manno-octulosonate => CMP-3-deoxy-D-manno-octulosonate. CTP + 3-Deoxy-D-manno-octulosonate <=> Diphosphate + CMP-3-deoxy-D-manno-octulosonate (R03351, EC 2.7.7.38). Catalysed by 3-deoxy-manno-octulosonate cytidylyltransferase (CMP-KDO synthetase): kdsB (G2583_1153).

[Reaction sequence 4]
1) GDP-mannose => GDP-4-dehydro-6-deoxy-D-mannose. GDP-mannose <=> GDP-4-dehydro-6-deoxy-D-mannose + H2O (R00888, EC 4.2.1.47). Catalysed by GDPmannose 4,6-dehydratase: gmd (G2583_2562), gmd (G2583_2576).
2) GDP-4-dehydro-6-deoxy-D-mannose => GDP-4-dehydro-3,6-dideoxy-alpha-D-mannose. GDP-4-dehydro-6-deoxy-D-mannose + L-Glutamate <=> GDP-4-dehydro-3,6-dideoxy-alpha-D-mannose + 2-Oxoglutarate + Ammonia (R11409, EC 4.2.1.168). Catalysed by GDP-4-dehydro-6-deoxy-alpha-D-mannose 3-dehydratase: wbdK (G2583_2551).
3) GDP-4-dehydro-3,6-dideoxy-alpha-D-mannose => GDP-beta-L-colitose. GDP-beta-L-colitose + NAD+ <=> GDP-4-dehydro-3,6-dideoxy-alpha-D-mannose + NADH + H+ (R10420, EC 1.1.1.356). Catalysed by GDP-L-colitose synthase: wbcJ (G2583_2552). Alternatively: GDP-beta-L-colitose + NADP+ <=> GDP-4-dehydro-3,6-dideoxy-alpha-D-mannose + NADPH + H+ (R10421, EC 1.1.1.356). Catalysed by GDP-L-colitose synthase: wbcJ.

[Reaction sequence 5]
1) D-Glucose 1-phosphate => dTDP-glucose. dTTP + D-Glucose 1-phosphate <=> Diphosphate + dTDP-glucose (R02328, EC 2.7.7.24). Catalysed by glucose-1-phosphate thymidylyltransferase: rffH (G2583_4583).
2) dTDP-glucose => dTDP-4-oxo-6-deoxy-D-glucose. dTDP-glucose <=> dTDP-4-oxo-6-deoxy-D-glucose + H2O (R06513, EC 4.2.1.46). Catalysed by dTDP-glucose 4,6-dehydratase: rffG (G2583_4582).
3) dTDP-4-oxo-6-deoxy-D-glucose => dTDP-4-amino-4,6-dideoxy-D-galactose. dTDP-4-amino-4,6-dideoxy-D-galactose + 2-Oxoglutarate <=> dTDP-4-oxo-6-deoxy-D-glucose + L-Glutamate (R04438, EC 2.6.1.59). Catalysed by dTDP-4-amino-4,6-dideoxygalactose transaminase: rffA (G2583_4585).
4) dTDP-4-amino-4,6-dideoxy-D-galactose => dTDP-4-acetamido-4,6-dideoxy-alpha-D-galactose. Acetyl-CoA + dTDP-4-amino-4,6-dideoxy-D-galactose <=> CoA + dTDP-4-acetamido-4,6-dideoxy-alpha-D-galactose (R10142, EC 2.3.1.210). Catalysed by dTDP-4-amino-4,6-dideoxy-D-galactose acyltransferase: rffC (G2583_4584).

[Reaction sequence 6]
1) UDP-N-acetyl-alpha-D-glucosamine <=> UDP-N-acetyl-D-mannosamine (R00420, EC 5.1.3.14). Catalysed by UDP-N-acetylglucosamine 2-epimerase (non-hydrolysing): rffE (G2583_4580).
2) UDP-N-acetyl-D-mannosamine => UDP-N-acetyl-D-mannosaminouronate. UDP-N-acetyl-D-mannosamine + 2 NAD+ + H2O <=> UDP-N-acetyl-D-mannosaminouronate + 2 NADH + 2 H+ (R03317, EC 1.1.1.336). Catalysed by UDP-N-acetyl-D-mannosaminuronic acid dehydrogenase: rffD (G2583_4581).

[Reaction sequence 7 (genes listed for only part of it)]
1) Sedoheptulose 7-phosphate <=> D-glycero-alpha-D-manno-Heptose 7-phosphate (R09769, EC 5.3.1.28). Catalysed by D-sedoheptulose 7-phosphate isomerase: lpcA.
2) D-glycero-alpha-D-manno-Heptose 7-phosphate => D-glycero-alpha-D-manno-Heptose 1,7-bisphosphate. Reaction R09770. No gene is listed for this step.
3) D-glycero-alpha-D-manno-Heptose 1,7-bisphosphate => D-glycero-alpha-D-manno-Heptose 1-phosphate. D-glycero-alpha-D-manno-Heptose 1,7-bisphosphate + H2O <=> D-glycero-alpha-D-manno-Heptose 1-phosphate + Orthophosphate (R09771, EC 3.1.3.83). Catalysed by D-glycero-D-manno-heptose 1,7-bisphosphate phosphatase: gmhB.
4) D-glycero-alpha-D-manno-Heptose 1-phosphate => GDP-D-glycero-alpha-D-manno-heptose. Reaction R09772. No gene is listed for this step.

[Further reactions]
* N-Acetyl-D-mannosamine => N-Acetyl-D-mannosamine 6-phosphate. ATP + N-Acetyl-D-mannosamine <=> ADP + N-Acetyl-D-mannosamine 6-phosphate (R02705, EC 2.7.1.60). Catalysed by N-acylmannosamine kinase: nanK (G2583_3942).
* GDP-4-dehydro-6-deoxy-D-mannose => GDP-L-fucose. GDP-L-fucose + NADP+ <=> GDP-4-dehydro-6-deoxy-D-mannose + NADPH + H+ (R05692, EC 1.1.1.271). Catalysed by GDP-L-fucose synthase: fcl (G2583_2575), wbcJ.
* D-Mannose 1-phosphate <=> GDP-mannose. GTP + D-Mannose 1-phosphate <=> Diphosphate + GDP-mannose (R00885, EC 2.7.7.13). Catalysed by mannose-1-phosphate guanylyltransferase: manC (G2583_2560), cpsB (G2583_2572).
* N-Acetylneuraminate => N-Acetyl-D-mannosamine. N-Acetylneuraminate <=> N-Acetyl-D-mannosamine + Pyruvate (R01811, EC 4.1.3.3). Catalysed by N-acetylneuraminate lyase: nanA (G2583_3945).
* D-Glucose 1-phosphate <=> UDP-glucose. UTP + D-Glucose 1-phosphate <=> Diphosphate + UDP-glucose (R00289, EC 2.7.7.9). Catalysed by UTP--glucose-1-phosphate uridylyltransferase: galU (G2583_1510), galF (G2583_2564).
* N-Acetyl-alpha-D-glucosamine 1-phosphate => UDP-N-acetyl-alpha-D-glucosamine. UTP + N-Acetyl-alpha-D-glucosamine 1-phosphate <=> Diphosphate + UDP-N-acetyl-alpha-D-glucosamine (R00416, EC 2.7.7.23). Catalysed by bifunctional UDP-N-acetylglucosamine pyrophosphorylase / glucosamine-1-phosphate N-acetyltransferase: glmU (G2583_4526).

The pathway described above: O-Antigen nucleotide sugar biosynthesis - Escherichia coli O55:H7 CB9615 (EPEC)
KEGG pathway eok00541
Class: Metabolism > Glycan biosynthesis and metabolism

[Modules complete in this genome]
* CMP-KDO biosynthesis, ribulose-5P => CMP-KDO (M00063)
* ADP-LDmanHep biosynthesis, sedoheptulose-7P => ADP-LDmanHep (M00064)
* Und-P-alpha-L-Ara4N biosynthesis, UDP-Glc => UDP-L-Ara4FN => Und-P-alpha-L-Ara4N (M00761)
* GDP-L-Fuc biosynthesis, GDP-Man => GDP-L-Fuc (M01016)
* GDP-L-Col biosynthesis, GDP-Man => GDP-L-Col (M01017)
* UDP-ManNAcA biosynthesis, UDP-GlcNAc => UDP-ManNAcA (M01014)
* dTDP-D-Fuc4NAc biosynthesis, Glc-1P => dTDP-D-Fuc4NAc (M01025)
